One subsystem of AGORA2 Helicobacter pylori GAM254Ai, a genome-scale metabolic model of Helicobacter pylori GAM254Ai, version 2.01: 31 reactions and 21 genes.
Reactions are grouped by the subsystem they have in other AGORA2 strains.

- D-Arabinose 5-phosphate + H2O + Phosphoenolpyruvate <-> 3-Deoxy-D-manno-octulosonate 8-phosphate + phosphate in the cytoplasm. 3-deoxy-D-manno-octulosonic-acid 8-phosphate synthease, reversible (EC 2.5.1.55), encoded by HMPREF1415_RS03745. MetaNetX MNXR3176.
- H2O + 3-Deoxy-D-manno-octulosonate 8-phosphate -> 3-Deoxy-D-manno-2-octulosonate + phosphate in the cytoplasm. 3-deoxy-manno-octulosonate-8-phosphatase (EC 3.1.3.45), encoded by HMPREF1415_RS03855. MetaNetX MNXR3175.
- CTP + 3-Deoxy-D-manno-2-octulosonate -> CMP-3-deoxy-D-manno-octulosonate + Diphosphate in the cytoplasm. 3-deoxy-manno-octulosonate cytidylyltransferase (EC 2.7.7.38), encoded by HMPREF1415_RS06130 or WP_001951165.1 or HMPREF1415_RS06200 or WP_000656951.1. MetaNetX MNXR69298.
- CMP-3-deoxy-D-manno-octulosonate + KDO-lipid IV(A) <-> CMP + H+ + KDO(2)-lipid IV(A) in the cytoplasm. 3-deoxy-D-manno-octulosonic acid transferase (EC 2.4.99.13), no gene assigned. MetaNetX MNXR3620.
- Dodecanoyl-ACP (n-C12:0ACP) + KDO(2)-lipid IV(A) -> acyl carrier protein + KDO(2)-lipid IV(A) with laurate in the cytoplasm. Endotoxin Synthesis (lauroyl transferase) (EC 2.3.1.-), encoded by HMPREF1415_RS05870 or WP_025453649.1. MetaNetX MNXR37169.
- KDO(2)-lipid IV(A) with laurate + Myristoyl-ACP (n-C14:0ACP) -> acyl carrier protein + KDO(2)-lipid (A) in the cytoplasm. Endotoxin Synthesis (myristoyl transferase) (EC 2.3.1.-), no gene assigned. MetaNetX MNXR26675.
- ADP-L-glycero-D-manno-heptose + KDO(2)-lipid (A) -> ADP + H+ + heptosyl-kdo2-lipidA in the cytoplasm. heptosyltransferase I (LPS core synthesis) (EC 2.4.1.-), encoded by WP_001951124.1 or HMPREF1415_RS05875. MetaNetX MNXR2941.
- ADP-L-glycero-D-manno-heptose + heptosyl-kdo2-lipidA -> ADP + H+ + heptosyl-heptosyl-kdo2-lipidA in the cytoplasm. heptosyltransferase II (LPS core synthesis) (EC 2.4.1.-), encoded by HMPREF1415_RS08490 or HMPREF1415_RS07265. MetaNetX MNXR2942.
- ATP + heptosyl-heptosyl-kdo2-lipidA -> ADP + H+ + phospho-heptosyl-heptosyl-kdo2-lipidA in the cytoplasm. LPS heptose kinase I (LPS core synthesis) (EC 2.7.1.166), no gene assigned. MetaNetX MNXR69227.
- ADP-L-glycero-D-manno-heptose + phospho-heptosyl-heptosyl-kdo2-lipidA -> ADP + H+ + heptosyl-phospho-heptosyl-heptosyl-kdo2-lipidA in the cytoplasm. heptosyltransferase III (LPS core synthesis) (EC 2.4.1.-), no gene assigned. MetaNetX MNXR83108.
- ATP + heptosyl-phospho-heptosyl-heptosyl-kdo2-lipidA -> ADP + H+ + phospho-heptosyl-phospho-heptosyl-heptosyl-kdo2-lipidA in the cytoplasm. LPS heptose kinase II (LPS core synthesis) (EC 2.7.1.167), no gene assigned. MetaNetX MNXR69228.
- CMP-3-deoxy-D-manno-octulosonate + phospho-heptosyl-phospho-heptosyl-heptosyl-kdo2-lipidA -> CMP + H+ + kdo-phospho-heptosyl-phospho-heptosyl-heptosyl-kdo2-lipidA in the cytoplasm. 3-deoxy-D-manno-octulosonic acid transferase III (LPS core biosynthesis) (EC 2.4.99.12), no gene assigned. MetaNetX MNXR69478.
- dTDP-L-rhamnose + kdo-phospho-heptosyl-phospho-heptosyl-heptosyl-kdo2-lipidA -> dTDP + H+ + inner core oligosaccharide lipid A (E coli) in the cytoplasm. rhamnosyltransferase I (LPS core biosynthesis) (EC 2.4.1.-), no gene assigned. MetaNetX MNXR94267.
- inner core oligosaccharide lipid A (E coli) + UDPglucose -> glucosyl-inner core oligosaccharide lipid A + H+ + UDP in the cytoplasm. glucosyltransferase I (LPS core synthesis) (EC 2.4.1.-), no gene assigned. MetaNetX MNXR94192.
- glucosyl-inner core oligosaccharide lipid A + UDPglucose -> galactosyl-glucosyl-inner core oligosaccharide lipid A + H+ + UDP in the cytoplasm. galactosyltransferase I (LPS core synthesis) (EC 2.4.1.-), no gene assigned. MetaNetX MNXR69104.
- galactosyl-glucosyl-inner core oligosaccharide lipid A + UDPglucose -> glucosyl-galactosyl-glucosyl-inner core oligosaccharide lipid A + H+ + UDP in the cytoplasm. glucosyltransferase II (LPS core synthesis) (EC 2.4.1.-), no gene assigned. MetaNetX MNXR69158.
- glucosyl-galactosyl-glucosyl-inner core oligosaccharide lipid A + UDPglucose -> glucosyl-glucosyl-galactosyl-glucosyl-inner core oligosaccharide lipid A + H+ + UDP in the cytoplasm. glucosyltransferase III (LPS core synthesis) (EC 2.4.1.-), no gene assigned. MetaNetX MNXR69159.
- ADP-L-glycero-D-manno-heptose + glucosyl-glucosyl-galactosyl-glucosyl-inner core oligosaccharide lipid A -> ADP + core oligosaccharide lipid A + H+ in the cytoplasm. heptosyltransferase IV (LPS core synthesis) (EC 2.4.1.56), no gene assigned. MetaNetX MNXR83109.
- CMP-3-deoxy-D-manno-octulosonate + 2,3,23-Tetrakis(beta-hydroxymyristoyl)-D-glucosaminyl-1,6-beta-D-glucosamine 1,4-bisphosphate -> CMP + H+ + KDO-lipid IV(A) in the cytoplasm. 3-deoxy-D-manno-octulosonic acid transferase (EC 2.4.99.12), no gene assigned. MetaNetX MNXR3619.
- D-Arabinose + Pyruvate -> 3-Deoxy-D-manno-2-octulosonate in the cytoplasm. 3-Deoxy-D-manno-octulosonate synthase (EC 4.1.2.23), no gene assigned. MetaNetX MNXR7083.
- Sedoheptulose 7-phosphate <-> D-Glycero-D-manno-heptose 7-phosphate in the cytoplasm. sedoheptulose 7-phosphate isomerase (reversible) (EC 5.3.1.-), no gene assigned. MetaNetX MNXR19002.
- ATP + D-Glycero-D-manno-heptose 7-phosphate -> ADP + D-Glycero-D-manno-heptose 1,7-bisphosphate + H+ in the cytoplasm. D-glycero-D-manno-heptose 7-phosphate kinase (EC 2.7.1.167, 2.7.7.70), no gene assigned. MetaNetX MNXR58824.
- D-Glycero-D-manno-heptose 1,7-bisphosphate + H2O -> D-Glycero-D-manno-heptose 1-phosphate + phosphate in the cytoplasm. D-glycero-D-manno-heptose 1,7-bisphosphate phosphatase (EC 3.1.3.82, 3.1.3.83), encoded by HMPREF1415_RS08925. MetaNetX MNXR2786.
- ATP + D-Glycero-D-manno-heptose 1-phosphate + H+ -> ADP-D-glycero-D-manno-heptose + Diphosphate in the cytoplasm. D-glycero-D-manno-hepose 1-phosphate adenyltransferase (EC 2.7.1.167, 2.7.7.70), no gene assigned. MetaNetX MNXR74523.
- ADP-D-glycero-D-manno-heptose -> ADP-L-glycero-D-manno-heptose in the cytoplasm. ADP-D-glycero-D-manno-heptose epimerase (EC 5.1.3.20), encoded by HMPREF1415_RS08930. MetaNetX MNXR74422.
- dTDP-4-dehydro-6-deoxy-L-mannose(2-) + H+ + NADPH <-> dTDP-L-rhamnose + NADP+ in the cytoplasm. dTDP-4-dehydrorhamnose reductase, reversible (EC 1.1.1.133), no gene assigned. MetaNetX MNXR69950.
- H2O + UDP-3-O-(3-hydroxytetradecanoyl)-N-acetylglucosamine -> Acetate + UDP-3-O-(3-hydroxytetradecanoyl)-D-glucosamine in the cytoplasm. UDP-3-O-acetylglucosamine deacetylase (EC 3.5.1.108), encoded by HMPREF1415_RS05310 or WP_001951040.1. MetaNetX MNXR56025.
- (R)-3-Hydroxytetradecanoyl-[acyl-carrier protein] + UDP-3-O-(3-hydroxytetradecanoyl)-D-glucosamine -> acyl carrier protein + H+ + UDP-2,3-bis(3-hydroxytetradecanoyl)glucosamine in the cytoplasm. UDP-3-O-(3-hydroxymyristoyl)glucosamine acyltransferase (EC 2.3.1.191), encoded by HMPREF1415_RS06295. MetaNetX MNXR38093.
- 2,3-Bis(3-hydroxytetradecanoyl)-beta-D-glucosaminyl 1-phosphate + UDP-2,3-bis(3-hydroxytetradecanoyl)glucosamine -> H+ + Lipid A Disaccharide + UDP in the cytoplasm. Lipid A disaccaride synthase (EC 2.4.1.182), encoded by HMPREF1415_RS08890 or WP_001951568.1. MetaNetX MNXR55674.
- ATP + Lipid A Disaccharide -> ADP + H+ + 2,3,23-Tetrakis(beta-hydroxymyristoyl)-D-glucosaminyl-1,6-beta-D-glucosamine 1,4-bisphosphate in the cytoplasm. Tetraacyldisaccharide 4kinase (EC 2.7.1.130), encoded by HMPREF1415_RS05625 or WP_001951093.1. MetaNetX MNXR5010.
- H2O + UDP-2,3-bis(3-hydroxytetradecanoyl)glucosamine -> 2 H+ + 2,3-Bis(3-hydroxytetradecanoyl)-beta-D-glucosaminyl 1-phosphate + UMP in the cytoplasm. UDP-sugar hydrolase (EC 3.6.1.45), no gene assigned. MetaNetX MNXR5314.

Subsystem: Lipopolysaccharide biosynthesis